Sterol Biosynthesis in an organism or community that the file does not name
Subsystem of SRR9220193.asm1 (Gibbons-Lab/2021_microbiome_course_data), a genome-scale metabolic model of an organism or community that the file does not name. It holds 7 reactions and 4 genes.
The model file names no subsystems; reactions are grouped by the subsystem or pathway that their identifiers have in BiGG, VMH, KEGG or MetaCyc, so a group may be only a fragment of its pathway.

1. Hydroxymethylglutaryl CoA reductase (HMGCOAR), EC 1.1.1.34
   Coenzyme A + R Mevalonate + 2 Nicotinamide adenine dinucleotide phosphate <-> 2 H+ + Hydroxymethylglutaryl CoA + 2 Nicotinamide adenine dinucleotide phosphate - reduced  (cytosol)
   Genes: k141_49_120
   MetaNetX MNXR100659

2. Mevalonate kinase  atp (MEVK1), EC 2.7.1.36
   ATP + R Mevalonate -> R 5 Phosphomevalonate + ADP + H+  (cytosol)
   Genes: k141_23_20 or k141_23_22
   Rhea 17065, 17066; KEGG R02245; MetaNetX MNXR101495

3. Phosphomevalonate kinase (PMEVK), EC 2.7.4.2
   R 5 Phosphomevalonate + ATP -> R 5 Diphosphomevalonate + ADP  (cytosol)
   Genes: k141_23_20
   Rhea 16341, 16342; KEGG R03245; MetaNetX MNXR103043

4. Diphosphomevalonate decarboxylase (DPMVD), EC 4.1.1.33
   R 5 Diphosphomevalonate + ATP -> ADP + CO2 + Isopentenyl diphosphate + Phosphate  (cytosol)
   Genes: k141_23_21
   Rhea 23732, 23733; KEGG R01121; MetaNetX MNXR97776

5. Mevalonate kinase  ctp (MEVK2), EC 2.7.1.36
   CTP + R Mevalonate -> R 5 Phosphomevalonate + CDP + H+  (cytosol)
   Genes: k141_23_22
   MetaNetX MNXR101496

6. Mevalonate kinase  gtp (MEVK3), EC 2.7.1.36
   GTP + R Mevalonate -> R 5 Phosphomevalonate + GDP + H+  (cytosol)
   Genes: k141_23_22
   MetaNetX MNXR101497

7. Mevalonate kinase  utp (MEVK4), EC 2.7.1.36
   R Mevalonate + UTP -> R 5 Phosphomevalonate + H+ + UDP  (cytosol)
   Genes: k141_23_22
   MetaNetX MNXR101498